One subsystem of AGORA2 Bacillus cereus G9842, a genome-scale metabolic model of Bacillus cereus G9842, version 2.01: 73 reactions and 50 genes.

- 2,3-cyclic UMP(1-) + H2O => 3-UMP(2-) + H+ in the cytosol. 2,3-Cyclic UMP 3-nucleotidohydrolase (EC 3.1.4.16), encoded by 6666666.58845.peg.4156 or 6666666.58845.peg.3651 or 6666666.58845.peg.2627.
- 2,3-Cyclic CMP + H2O => 3-cmp + H+ in the cytosol. 2,3-Cyclic CMP 3-nucleotidohydrolase (EC 3.1.4.16), encoded by 6666666.58845.peg.4156 or 6666666.58845.peg.3651 or 6666666.58845.peg.2627.
- 2,3-Cyclic AMP + H2O => 3-AMP(2-) + H+ in the cytosol. 2,3-Cyclic AMP 3-nucleotidohydrolase (EC 3.1.4.16), encoded by 6666666.58845.peg.4156 or 6666666.58845.peg.3651 or 6666666.58845.peg.2627.
- 2,3-Cyclic GMP + H2O => 3-GMP + H+ in the cytosol. 2,3-Cyclic GMP 3-nucleotidohydrolase (EC 3.1.4.16), encoded by 6666666.58845.peg.4156 or 6666666.58845.peg.3651 or 6666666.58845.peg.2627.
- AMP + ATP <=> 2 ADP in the cytosol. Adenylate Kinase (EC 2.7.4.3), encoded by 405531.7.127_17.peg.
- AMP + GTP <=> ADP + GDP in the cytosol. Adentylate Kinase (GTP) (EC 2.7.4.10, 2.7.4.4), encoded by 405531.7.127_17.peg.
- ATP => 3,5-cyclic AMP(1-) + Diphosphate in the cytosol. Adenylate Cyclase (EC 4.6.1.1), encoded by 6666666.58845.peg.1105.
- ADPribose + H2O => AMP + 2 H+ + alpha-D-Ribose 5-phosphate in the cytosol. ADPribose Diphosphatase (EC 3.6.1.13), encoded by 6666666.58845.peg.4127.
- Adenylylselenate + ATP => 3-Phosphoadenylylselenate + ADP + H+ in the cytosol. Adenylyl-Selenate Kinase (EC 2.7.1.25), encoded by 6666666.58845.peg.1325.
- H2O + adenosine 3,5-bismonophosphate(4-) => AMP + phosphate in the cytosol. 3, 5-Bisphosphate Nucleotidase (EC 3.1.3.7, 3.1.3.97), no gene assigned.
- ATP + Cytidine => ADP + CMP + H+ in the cytosol. ATPcytidine 5-Phosphotransferase (EC 2.7.1.213, 2.7.1.48), encoded by (6666666.58845.peg.2992 or 6666666.58845.peg.2943) or 6666666.58845.peg.4422.
- Cytidine + GTP => CMP + GDP + H+ in the cytosol. cytidine kinase (GTP) (EC 2.7.1.213, 2.7.1.48), encoded by (6666666.58845.peg.2992 or 6666666.58845.peg.2943) or 6666666.58845.peg.4422.
- ATP + CMP <=> ADP + CDP in the cytosol. Cytidylate Kinase (CMP) (EC 2.7.4.14, 2.7.4.25), encoded by 6666666.58845.peg.1399.
- AMP + CTP <=> ADP + CDP in the cytosol. adenylate kinase (CTP), encoded by 405531.7.127_17.peg.
- ATP + CDP <=> ADP + CTP in the cytosol. Nucleoside-Diphosphate Kinase (ATP:CDP) (EC 2.7.4.6), encoded by 6666666.58845.peg.1417.
- CTP + Reduced thioredoxin => dCTP + H2O + Oxidized thioredoxin in the cytosol. ribonucleoside-triphosphate reductase (CTP) (EC 1.17.4.2), encoded by 6666666.58845.peg.3565.
- AMP + dCTP <=> ADP + dCDP in the cytosol. adenylate kinase (dCTP), encoded by 405531.7.127_17.peg.
- ATP + dCMP <=> ADP + dCDP in the cytosol. Cytidylate Kinase (dCMP) (EC 2.7.4.13, 2.7.4.14, 2.7.4.25), encoded by 6666666.58845.peg.1399.
- ATP + dCDP <=> ADP + dCTP in the cytosol. Nucleoside-Diphosphate Kinase (ATP:dCDP) (EC 2.7.4.6), encoded by 6666666.58845.peg.1417.
- CDP + Reduced thioredoxin => dCDP + H2O + Oxidized thioredoxin in the cytosol. Ribonucleoside-Diphosphate Reductase (CDP) (EC 1.17.4.1), encoded by 6666666.58845.peg.1255 and 6666666.58845.peg.1254 and 6666666.58845.peg.1256.
- ATP + Deoxyuridine => ADP + dUMP + H+ in the cytosol. Deoxyuridine Kinase (ATP:Deoxyuridine) (EC 2.7.1.145, 2.7.1.21), encoded by 6666666.58845.peg.5337.
- dUMP + 5,10-Methylenetetrahydrofolate => 7,8-Dihydrofolate + dTMP in the cytosol. Thymidylate Synthase (EC 2.1.1.45), encoded by 405531.7.2076_20.peg.
- ATP + dTMP => ADP + dTDP in the cytosol. DTMP Kinase (EC 2.7.4.12, 2.7.4.13, 2.7.4.9), encoded by 6666666.58845.peg.27.
- AMP + dTTP <=> ADP + dTDP in the cytosol. adenylate kinase (dTTP), encoded by 405531.7.127_17.peg.
- ATP + dTDP <=> ADP + dTTP in the cytosol. Nucleoside-Diphosphate Kinase (ATP:dTDP) (EC 2.7.4.6), encoded by 6666666.58845.peg.1417.
- ATP + dUMP <=> ADP + dUDP in the cytosol. ATP:dUMP Phosphotransferase (EC 3.2.1.18), encoded by 6666666.58845.peg.1653 or 6666666.58845.peg.3848.
- AMP + dUTP <=> ADP + dUDP in the cytosol. adenylate kinase (dUTP), encoded by 405531.7.127_17.peg.
- ATP + dUDP <=> ADP + dUTP in the cytosol. Nucleoside-Diphosphate Kinase (ATP:dUDP) (EC 2.7.4.6), encoded by 6666666.58845.peg.1417.
- Deoxyuridine + phosphate <=> 2-Deoxy-D-ribose 1-phosphate + uracil in the cytosol. Deoxyuridine Phosphorylase (EC 2.4.2.1, 2.4.2.2, 2.4.2.3, 2.4.2.4), encoded by (6666666.58845.peg.4118 or 6666666.58845.peg.1735) or (6666666.58845.peg.4956 or 6666666.58845.peg.1364 or 6666666.58845.peg.4119).
- H2O + Inosine => Hypoxanthine + D-ribose in the cytosol. Inosine hydrolase (EC 3.2.2.8), encoded by 6666666.58845.peg.2215 or 6666666.58845.peg.5134 or 6666666.58845.peg.3511 or 6666666.58845.peg.2565 or 6666666.58845.peg.3004.
- ATP + GDP <=> ADP + GTP in the cytosol. Nucleoside-Diphosphate Kinase (ATP:GDP) (EC 2.7.4.6), encoded by 6666666.58845.peg.1417.
- ATP + UDP <=> ADP + UTP in the cytosol. Nucleoside-Diphosphate Kinase (ATP:UDP) (EC 2.7.4.6), encoded by 405531.7.1413_16.peg.
- ATP + Ammonium + UTP => ADP + CTP + 2 H+ + phosphate in the cytosol. CTP Synthase (NH3) (EC 6.3.4.2), encoded by 6666666.58845.peg.5345.
- Cytidine + UTP => CMP + H+ + UDP in the cytosol. UTPcytidine 5-phosphotransferase (EC 2.7.1.48), encoded by (6666666.58845.peg.2992 or 6666666.58845.peg.2943) or 6666666.58845.peg.4422.
- Reduced thioredoxin + UTP => dUTP + H2O + Oxidized thioredoxin in the cytosol. ribonucleoside-triphosphate reductase (UTP) (EC 1.17.4.2), encoded by 6666666.58845.peg.3565.
- AMP + UTP <=> ADP + UDP in the cytosol. Uridine triphosphate:AMP phosphotransferase (EC 2.7.4.10), encoded by 405531.7.127_17.peg.
- AMP + H2O => Adenosine + phosphate in the cytosol. 5-Nucleotidase (AMP) (EC 3.1.3.5), encoded by 6666666.58845.peg.3083 or 6666666.58845.peg.4133.
- Adenosine + phosphate <=> Adenine + alpha-D-Ribose 1-phosphate in the cytosol. Purine-Nucleoside Phosphorylase (Adenosine) (EC 2.4.2.1), encoded by 6666666.58845.peg.4956 or 6666666.58845.peg.1364 or 6666666.58845.peg.4119.
- Adenine + H2O + H+ => Hypoxanthine + Ammonium in the cytosol. adenine deaminase (EC 3.5.4.2), encoded by 6666666.58845.peg.2958.
- phosphate + xanthosine <=> alpha-D-Ribose 1-phosphate + Xanthine in the cytosol. Purine-Nucleoside Phosphorylase (Xanthosine) (EC 2.4.2.-, 2.4.2.1), encoded by 6666666.58845.peg.4956 or 6666666.58845.peg.1364 or 6666666.58845.peg.4119.
- ADP + Reduced thioredoxin => dADP + H2O + Oxidized thioredoxin in the cytosol. Ribonucleoside-Diphosphate Reductase (ADP) (EC 1.17.4.1), encoded by 6666666.58845.peg.1255 and 6666666.58845.peg.1254 and 6666666.58845.peg.1256.
- AMP + dATP <=> ADP + dADP in the cytosol. adenylate kinase (dATP), encoded by 405531.7.127_17.peg.
- dATP + GMP <=> dADP + GDP in the cytosol. guanylate kinase (GMPdATP) (EC 2.7.4.8), encoded by 6666666.58845.peg.3894.
- ATP + dADP <=> ADP + dATP in the cytosol. Nucleoside-Diphosphate Kinase (ATP:dADP) (EC 2.7.4.6), encoded by 6666666.58845.peg.1417.
- ATP + dAMP(2-) <=> ADP + dADP in the cytosol. ATP:AMP Phosphotransferase Ec:2.7.4.11, encoded by 6666666.58845.peg.128.
- GDP + Reduced thioredoxin => dGDP + H2O + Oxidized thioredoxin in the cytosol. Ribonucleoside-Diphosphate Reductase (GDP) (EC 1.17.4.1), encoded by 6666666.58845.peg.1255 and 6666666.58845.peg.1254 and 6666666.58845.peg.1256.
- AMP + dGTP <=> ADP + dGDP in the cytosol. adenylate kinase (dGTP), encoded by 405531.7.127_17.peg.
- ATP + dGMP <=> ADP + dGDP in the cytosol. Deoxyguanylate Kinase (dGMP:ATP) (EC 2.7.4.12, 2.7.4.13, 2.7.4.8), encoded by 6666666.58845.peg.3894.
- ATP + dGDP <=> ADP + dGTP in the cytosol. Nucleoside-Diphosphate Kinase (ATP:dGDP) (EC 2.7.4.6), encoded by 6666666.58845.peg.1417.
- dGTP + H2O => Deoxyguanosine + triphosphate(5-) in the cytosol. Nucleoside triphosphate tripolyhydrolase (EC 3.1.5.1), encoded by 6666666.58845.peg.1021 or 6666666.58845.peg.2740.
- ATP + Deoxyguanosine => ADP + dGMP + H+ in the cytosol. ATP:Deoxyguanosine 5-Phosphotransferase (EC 2.7.1.113), encoded by (6666666.58845.peg.16 or 6666666.58845.peg.15) and (6666666.58845.peg.16 or 6666666.58845.peg.15).
- dGMP + H2O => Deoxyguanosine + phosphate in the cytosol. 5-Nucleotidase (dGMP) (EC 3.1.3.5, 3.1.3.89), encoded by 6666666.58845.peg.3083 or 6666666.58845.peg.4133.
- AMP + triphosphate(5-) <=> ADP + Diphosphate in the cytosol. adenylate kinase (Inorganic triphosphate) (EC 2.7.4.3), encoded by 6666666.58845.peg.128.
- Reduced thioredoxin + UDP => dUDP + H2O + Oxidized thioredoxin in the cytosol. Ribonucleoside-Diphosphate Reductase (UDP) (EC 1.17.4.1), encoded by 6666666.58845.peg.1255 and 6666666.58845.peg.1254 and 6666666.58845.peg.1256.
- ATP + Reduced thioredoxin => dATP + H2O + Oxidized thioredoxin in the cytosol. ribonucleoside-triphosphate reductase (ATP) (EC 1.17.4.2), encoded by 6666666.58845.peg.3565.
- GTP + Reduced thioredoxin => dGTP + H2O + Oxidized thioredoxin in the cytosol. ribonucleoside-triphosphate reductase (GTP) (EC 1.17.4.2), encoded by 6666666.58845.peg.3565.
- ATP + H+ + sulfate => 5-adenylyl sulfate(2-) + Diphosphate in the cytosol. Sulfate Adenylyltransferase (EC 2.7.7.4), encoded by 405531.7.657_4.peg or 405531.7.659_11.peg or 405531.7.824_11.peg.
- 5-adenylyl sulfate(2-) + ATP => ADP + H+ + Phosphoadenosine phosphosulfate in the cytosol. Adenylyl-Sulfate Kinase (EC 2.7.1.25), encoded by 405531.7.1323.peg.
- ATP + Thymidine => ADP + dTMP + H+ in the cytosol. Thymidine Kinase (ATP:Thymidine) (EC 2.7.1.145, 2.7.1.21), encoded by 6666666.58845.peg.5337.
- ATP + UMP <=> ADP + UDP in the cytosol. UMP Kinase (EC 2.7.4.14, 2.7.4.22, 2.7.4.4), encoded by 6666666.58845.peg.1653 or 6666666.58845.peg.3848.
- L-aspartate + GTP + IMP => N6-(1,2-Dicarboxyethyl)-AMP + GDP + 2 H+ + phosphate in the cytosol. Adenylosuccinate Synthase (EC 6.3.4.4), encoded by 405531.7.5485.peg.
- Cytidine + ITP(3-) => CMP + H+ + IDP(3-) in the cytosol. ITPcytidine 5-phosphotransferase (EC 2.7.4.14), encoded by 6666666.58845.peg.1399.
- ATP + IDP(3-) <=> ADP + ITP(3-) in the cytosol. Nucleoside-Diphosphate Kinase (ATP:IDP) (EC 2.7.4.6), encoded by 6666666.58845.peg.1417.
- ATP + 2-deoxyadenosine => ADP + dAMP(2-) + H+ in the cytosol. Deoxyadenosine Kinase (EC 2.7.1.145, 2.7.1.74, 2.7.1.76), encoded by (6666666.58845.peg.16 or 6666666.58845.peg.15) and (6666666.58845.peg.16 or 6666666.58845.peg.15).
- dAMP(2-) + H2O => 2-deoxyadenosine + phosphate in the cytosol. 5-Nucleotidase (dAMP) (EC 3.1.3.5, 3.1.3.89), encoded by 6666666.58845.peg.3083 or 6666666.58845.peg.4133.
- ATP + GMP <=> ADP + GDP in the cytosol. Guanylate Kinase (GMP:ATP) (EC 2.7.4.8), encoded by 6666666.58845.peg.3894.
- GMP + 2 H+ + NADPH => IMP + NADP+ + Ammonium in the cytosol. GMP Reductase (EC 1.7.1.7), encoded by 405531.7.5461.peg.
- H2O + IMP + NAD+ => H+ + NADH + Xanthosine 5-phosphate in the cytosol. IMP Dehydrogenase (EC 1.1.1.205), encoded by 405531.7.249_19.peg.
- ATP + L-glutamine + H2O + Xanthosine 5-phosphate => AMP + L-glutamate + GMP + 2 H+ + Diphosphate in the cytosol. GMP Synthase (EC 6.3.5.2), encoded by 405531.7.8_17.peg.
- GMP + H2O => Guanosine + phosphate in the cytosol. 5-Nucleotidase (GMP) (EC 3.1.3.5), encoded by 6666666.58845.peg.3083 or 6666666.58845.peg.4133.
- Guanosine + H2O => Guanine + D-ribose in the cytosol. Guanosine ribohydrolase (EC 3.2.2.1), encoded by 6666666.58845.peg.2215 or 6666666.58845.peg.5134 or 6666666.58845.peg.3511 or 6666666.58845.peg.2565 or 6666666.58845.peg.3004.
- H2O + Xanthosine 5-phosphate => phosphate + xanthosine in the cytosol. 5-Nucleotidase (XMP) (EC 3.1.3.5), encoded by 6666666.58845.peg.3083 or 6666666.58845.peg.4133.
- H2O + xanthosine => D-ribose + Xanthine in the cytosol. Xanthosine hydrolase (EC 3.2.2.8), encoded by 6666666.58845.peg.2215 or 6666666.58845.peg.5134 or 6666666.58845.peg.3511 or 6666666.58845.peg.2565 or 6666666.58845.peg.3004.

Subsystem: Nucleotide interconversion